Lipopolysaccharide biosynthesis - Blattabacterium sp. (Nauphoeta cinerea)
KEGG pathway blu00540
Organism: Blattabacterium sp. (Nauphoeta cinerea) (Prokaryotes > Bacteria > Bacteroidota > Blattabacterium)
Projected from a reference pathway through KEGG orthologs, so not all of it need apply to this organism.
Class: Metabolism > Glycan biosynthesis and metabolism

[Reactions]
  UDP-3-O-(3-hydroxytetradecanoyl)-N-acetylglucosamine => UDP-3-O-(3-hydroxytetradecanoyl)-D-glucosamine. UDP-3-O-(3-hydroxytetradecanoyl)-N-acetylglucosamine + H2O <=> UDP-3-O-(3-hydroxytetradecanoyl)-D-glucosamine + Acetate (R04587, EC 3.5.1.108). Catalysed by UDP-3-O-[3-hydroxymyristoyl] N-acetylglucosamine deacetylase / 3-hydroxyacyl-[acyl-carrier-protein] dehydratase: K645_211.
  3-Deoxy-D-manno-octulosonate 8-phosphate => 3-Deoxy-D-manno-octulosonate. 3-Deoxy-D-manno-octulosonate 8-phosphate + H2O <=> 3-Deoxy-D-manno-octulosonate + Orthophosphate (R03350, EC 3.1.3.45). Catalysed by 3-deoxy-D-manno-octulosonate 8-phosphate phosphatase (KDO 8-P phosphatase): K645_961.
